Channel-type facilitator in an organism or community that the file does not name
Subsystem of SRR9220356.asm1 (Gibbons-Lab/2021_microbiome_course_data), a genome-scale metabolic model of an organism or community that the file does not name. It holds 3 reactions and 9 genes.
The model file names no subsystems; reactions are grouped by the subsystem or pathway that their identifiers have in BiGG, VMH, KEGG or MetaCyc, so a group may be only a fragment of its pathway.

reaction | equation | compartment | EC | gene rule | PMID
Kt3r: Potassium transport out via proton antiport | H+ [extracellular space] + Potassium [cytosol] → H+ [cytosol] + Potassium [extracellular space] | several | - | k141_55_79 | -
NARK: Nitrite transport, extracellular | Nitrite [cytosol] ⇌ Nitrite [extracellular space] | several | - | k141_39_154 or k141_55_108 or k141_98_370 or k141_98_794 | -
r2465_1: Cation Diffusion Facilitator (Cdf) Tcdb:2.A.4.2.3 | Zinc [extracellular space] → Zinc [cytosol] | several | - | k141_100_53 or k141_20_52 or k141_39_12 or k141_59_56 | -